AGORA2 Bacillus mycoides VDM019: Zeatin biosynthesis
Organism: Bacillus mycoides VDM019
3 reactions and 3 genes.

- ATP + Dimethylallyl diphosphate + H+ ⇌ Isopentenyladenosine-5-triphosphate + Diphosphate in the cytosol. 2-Isopentenyl-diphosphate:ATP delta2-isopentenyltransferase, encoded by IKK_RS23145 or WP_002091558.1.
- ADP + Dimethylallyl diphosphate + H+ ⇌ Isopnetenyladenosine-5-diphosphate + Diphosphate in the cytosol. 2-Isopentenyl-diphosphate:ADP delta2-isopentenyltransferase, encoded by IKK_RS23145 or WP_002091558.1.
- 2-[(2R,5Z)-2-Carboxy-4-methylthiazol-5(2H)-ylidene]ethyl phosphate ⇌ 4-Methyl-5-[2-(phosphonooxy)ethyl]-1,3-thiazole-2-carboxylate in the cytosol. Thiazole tautomerase (TenI), encoded by 1053246.3.586_3.peg.

Genes: IKK_RS23145, WP_002091558.1, 1053246.3.586_3.peg